thiazole component of thiamine diphosphate biosynthesis I in an organism or community that the file does not name
Subsystem of ecoli_k12_genome (kshitijtandon/fisabio-gapseq-workshop), a genome-scale metabolic model of an organism or community that the file does not name. It holds 6 reactions and 8 genes.

- H+ + Pyruvate + Glyceraldehyde3-phosphate -> CO2 + 1-deoxy-D-xylulose5-phosphate in the cytosol. 1-Deoxy-D-xylulose-5-phosphate pyruvate-lyase (carboxylating) (EC 2.2.1.7, 4.1.3.37), encoded by NP_414954.1.
- 1-deoxy-D-xylulose5-phosphate + C-terminal Gly-NH-CH(2)-C(O)SH residue + Iminoglycine -> 2 H2O + (2R,5Z)-4-methyl-5-[2-(phosphonatooxy)ethylidene]-2,5-dihydro-1,3-thiazole-2-carboxylate + C-terminal Gly-Gly residue in the cytosol. thiazole synthase (EC 2.8.1.10), encoded by NP_418418.2.
- ATP + C-terminal Gly-Gly residue -> PPi + Adenylated-ThiS-Proteins in the cytosol. ATP:[ThiS] adenylyltransferase (EC 2.7.7.73), encoded by NP_415347.1 or NP_418420.4.
- 2 Reducedferredoxin + a ThiI persulfide + Adenylated-ThiS-Proteins -> AMP + 2 Oxidizedferredoxin + a [ThiI sulfur-carrier protein]-L-cysteine + C-terminal Gly-NH-CH(2)-C(O)SH residue in the cytosol. RXN-9788 (EC 2.8.1.7), encoded by NP_416195.1 or NP_417290.1 or YP_026169.1.
- L-Cysteine + a [ThiI sulfur-carrier protein]-L-cysteine -> L-Alanine + a ThiI persulfide in the cytosol. RXN-9787 (EC 2.8.1.7), encoded by NP_416195.1 or NP_417290.1 or YP_026169.1.
- NADPH + S-Adenosyl-L-methionine + L-Tyrosine -> H+ + NADP + L-Methionine + 5'-Deoxyadenosine + p-Cresol + Iminoglycine in the cytosol. 2-iminoacetate synthase (EC 4.1.99.19), encoded by NP_418417.1.